Pentose phosphate pathway in an organism or community that the file does not name
Subsystem of iUTI89_1310 (pascalaldo/bigg_models_data), a genome-scale metabolic model of an organism or community that the file does not name. It holds 12 reactions and 13 genes.
The model file names no subsystems; reactions are grouped by the subsystem or pathway that their identifiers have in BiGG, VMH, KEGG or MetaCyc, so a group may be only a fragment of its pathway.

reaction | equation | compartment | EC | gene rule | PMID
G6PDH2r: glucose 6-phosphate dehydrogenase | D-Glucose 6-phosphate + NADP+ <=> 6-phospho-D-glucono-1,5-lactone + H+ + NADPH | cytosol | 1.1.1.363, 1.1.1.49 | UTI89_C2055 | -
PGL: 6-phosphogluconolactonase | 6-phospho-D-glucono-1,5-lactone + H2O => 6-Phospho-D-gluconate + H+ | cytosol | 3.1.1.31 | UTI89_C0765 | -
EDD: 6-phosphogluconate dehydratase | 6-Phospho-D-gluconate => 2-Dehydro-3-deoxy-D-gluconate 6-phosphate + H2O | cytosol | 4.2.1.12 | UTI89_C2054 | -
EDA: 2-dehydro-3-deoxy-phosphogluconate aldolase | 2-Dehydro-3-deoxy-D-gluconate 6-phosphate => Glyceraldehyde 3-phosphate + Pyruvate | cytosol | 4.1.2.14, 4.1.2.55 | UTI89_C2053 | -
TALA: transaldolase | Glyceraldehyde 3-phosphate + Sedoheptulose 7-phosphate <=> D-Erythrose 4-phosphate + D-Fructose 6-phosphate | cytosol | 2.2.1.2 | UTI89_C2788 or UTI89_C0009 | -
FBA3: Sedoheptulose 1,7-bisphosphate D-glyceraldehyde-3-phosphate-lyase | Sedoheptulose 1,7-bisphosphate <=> Dihydroxyacetone phosphate + D-Erythrose 4-phosphate | cytosol | 4.1.2, 4.1.2.13 | UTI89_C3308 | -
TKT2: transketolase | D-Erythrose 4-phosphate + D-Xylulose 5-phosphate <=> D-Fructose 6-phosphate + Glyceraldehyde 3-phosphate | cytosol | 2.2.1.1 | UTI89_C2789 | -
TKT1: transketolase | alpha-D-Ribose 5-phosphate + D-Xylulose 5-phosphate <=> Glyceraldehyde 3-phosphate + Sedoheptulose 7-phosphate | cytosol | 2.2.1.1 | UTI89_C2789 | -
PFK_3: phosphofructokinase (s7p) | ATP + Sedoheptulose 7-phosphate => ADP + H+ + Sedoheptulose 1,7-bisphosphate | cytosol | 2.7.1, 2.7.1.11 | UTI89_C4499 | -
GND: phosphogluconate dehydrogenase | 6-Phospho-D-gluconate + NADP+ => CO2 + NADPH + D-Ribulose 5-phosphate | cytosol | 1.1.1.351, 1.1.1.44 | UTI89_C2302 | -
RPE: ribulose 5-phosphate 3-epimerase | D-Ribulose 5-phosphate <=> D-Xylulose 5-phosphate | cytosol | 5.1.3.1 | UTI89_C3884 | -
RPI: ribose-5-phosphate isomerase | alpha-D-Ribose 5-phosphate <=> D-Ribulose 5-phosphate | cytosol | 5.3.1.6 | UTI89_C3300 or UTI89_C4685 | -

Genes: UTI89_C2053, UTI89_C2054, UTI89_C3308, UTI89_C2055, UTI89_C2302, UTI89_C4499, UTI89_C0765, UTI89_C3884, UTI89_C3300, UTI89_C4685, UTI89_C2788, UTI89_C0009, UTI89_C2789